One subsystem of Gut microbiome atlas model msp_0295, a genome-scale metabolic model of Desulfovibrio fairfieldensis (metagenomic species pangenome msp_0295): 12 reactions.
The model file names no subsystems; reactions are grouped by the subsystem or pathway that their identifiers have in BiGG, VMH, KEGG or MetaCyc, so a group may be only a fragment of its pathway.

- 2 H2O2 => 2 H2O + O2 in the cytosol. hydrogen-peroxide:hydrogen-peroxide oxidoreductase (EC 1.11.1.6), no gene assigned.
- NAD + Formate => NADH + CO2 in the cytosol. Formate:NAD+ oxidoreductase (EC 1.2.1.2), no gene assigned.
- NAD + Glycine + Tetrahydrofolate <=> NADH + CO2 + NH3 + 5-10-Methylenetetrahydrofolate in the cytosol. glycine synthase (EC 2.1.2.10), no gene assigned.
- H2O + NAD + Glycolaldehyde => NADH + 2 H+ + Glycolate in the cytosol. glycolaldehyde:NAD+ oxidoreductase (EC 1.2.1.21), no gene assigned.
- O2 + Glycolate => H2O2 + Glyoxalate in the cytosol. (S)-2-Hydroxy-acid:oxygen 2-oxidoreductase (EC 1.1.3.15), no gene assigned.
- NADH + Glyoxalate + H+ => NAD + Glycolate in the cytosol. Glycolate:NAD+ oxidoreductase (EC 1.1.1.26, 1.1.1.29), no gene assigned.
- H2O + 2-Phosphoglycolate => Phosphate + H+ + Glycolate in the cytosol. 2-Phosphoglycolate phosphohydrolase (EC 3.1.3.18), no gene assigned.
- Hydroxypyruvate <=> Tartronate semialdehyde in the cytosol. Hydroxypyruvate ketol-isomerase (EC 5.3.1.22), no gene assigned.
- H+ + Oxalyl-CoA => CO2 + Formyl-CoA in the cytosol. Oxalyl-CoA carboxy-lyase (EC 4.1.1.8), no gene assigned.
- NADH + H+ + Oxaloglycolate => NAD + meso-Tartrate in the cytosol. meso-Tartaric acid:NAD+ oxidoreductase (EC 1.1.1.93), no gene assigned.
- NADH + H+ + Oxaloglycolate => NAD + Tartrate in the cytosol. tartrate dehydrogenase (EC 1.1.1.93), no gene assigned.
- Tartrate => H2O + Oxaloacetate in the cytosol. (R,R)-Tartrate hydro-lyase (EC 4.2.1.32, 4.2.1.81), no gene assigned.

Subsystem: Glyoxylate and dicarboxylate metabolism